Phenylpropanoid biosynthesis in Catenulispora acidiphila (strain DSM 44928 / NRRL B-24433 / NBRC 102108 / JCM 14897)
Subsystem of Path2Models BMID000000141740, a genome-scale metabolic model of Catenulispora acidiphila (strain DSM 44928 / NRRL B-24433 / NBRC 102108 / JCM 14897). It holds 7 reactions and 13 genes.
The model assigns no subsystems; reactions are grouped by the KEGG pathway of their KEGG reaction, so a group may be only a fragment of its pathway. Arrows are two-way because the pipeline did not curate directions.

1. S-Adenosyl-L-methionine:caffeoyl-CoA 3-O-methyltransferase (MNXR7659_i), EC 2.1.1.104
   H(+) + S-adenosyl-L-homocysteine + feruloyl-CoA <=> S-adenosyl-L-methionine + caffeoyl-CoA  (intracellular)
   Genes: Caci_4618 or MetaCyc_GI6Z_4648_MONOMER

2. S-adenosyl-L-methionine:caffeoyl-CoA 3-O-methyltransferase (MNXR58901_i), EC 2.1.1.104
   H(+) + S-adenosyl-L-homocysteine + sinapoyl-CoA(4-) <=> S-adenosyl-L-methionine + 5-hydroxy-feruloyl-CoA  (intracellular)
   Genes: Caci_4618

3. Donor:hydrogen-peroxide oxidoreductase (MNXR15520_i), EC 1.11.1.21, 1.11.1.7
   4-hydroxycinnamyl alcohol <=> p-hydroxyphenyl lignin  (intracellular)
   Genes: Caci_4453

4. Donor:hydrogen-peroxide oxidoreductase (MNXR15083_i), EC 1.11.1.21, 1.11.1.7
   coniferol <=> guaiacyl lignin  (intracellular)
   Genes: Caci_4453

5. Donor:hydrogen-peroxide oxidoreductase (MNXR35951_i), EC 1.11.1.21, 1.11.1.7
   sinapyl alcohol <=> syringal lignin  (intracellular)
   Genes: Caci_4453

6. beta-D-Glucosyl-2-coumarinate glucohydrolase (MNXR942_i), EC 3.2.1.21
   H2O + cis-beta-D-glucosyl-2-hydroxycinnamate <=> cis-2-coumarate + D-glucopyranose  (intracellular)
   Genes: Caci_1349 or Caci_2517 or Caci_3818 or Caci_3845 or Caci_4099 or Caci_4677 or Caci_4940 or Caci_5333 or Caci_5444 or Caci_6130

7. R04999 (MNXR15869_i)
   H2O + coumarin <=> H(+) + cis-2-coumarate  (intracellular)

Genes: Caci_4618, MetaCyc_GI6Z_4648_MONOMER, Caci_4453, Caci_1349, Caci_2517, Caci_3818, Caci_3845, Caci_4099, Caci_4677, Caci_4940, Caci_5333, Caci_5444, Caci_6130